# 1-Acyl-sn-glycero-3-phosphoglycerol (N-C14:0) metabolism (SMP0678551)

Organism: Akkermansia muciniphila ATCC BAA-835
Category: Metabolite Pathway / Metabolic
Propagated by homology from SMP0653495

## Description
The metabolism of 1-Acyl-sn-glycero-3-phosphoethanolamine compounds represents a tightly coordinated sequence of biosynthetic and degradative processes that connect lipid metabolism with central carbon pathways such as glycolysis. The pathway typically begins with the formation of glycerol 3-phosphate, generated through the NADPH-dependent reduction of dihydroxyacetone phosphate (DHAP) by glycerol-3-phosphate dehydrogenase, linking the lipid pathway to glycolytic intermediates. This glycerol 3-phosphate then serves as a foundational scaffold for phospholipid biosynthesis. In the first acylation step, glycerol-3-phosphate acyltransferase transfers an acyl group from a corresponding acyl-CoA (such as lauroyl-, myristoyl-, or palmitoyl-CoA) to the sn-1 position, producing a lysophosphatidic acid (LysoPA) species. A second acyl chain, typically unsaturated, is added at the sn-2 position by 1-acylglycerol-3-phosphate O-acyltransferase, forming a fully acylated phosphatidic acid (PA). This PA is then activated by CDP-diglyceride synthetase using cytidine triphosphate (CTP) to yield CDP-diacylglycerol (CDP-DG), a key intermediate in the biosynthesis of phospholipids. Through the action of phosphatidylserine synthase, L-serine is incorporated to form phosphatidylserine (PS), which is subsequently decarboxylated by phosphatidylserine decarboxylase to produce phosphatidylethanolamine (PE). This PE can then undergo N-acylation of its ethanolamine headgroup, catalyzed by phospholipase A1, which transfers an additional acyl group (often saturated) from an acyl-CoA to form 1-Acyl-sn-glycero-3-phosphoethanolamine (N-acyl-PE). At this point, the N-acyl-PE molecule may function as a membrane-associated signaling or structural lipid. However, it can also be routed back into central metabolism. Glycerophosphoryl diester phosphodiesterase hydrolyzes the compound to yield 1-acyl-sn-glycerol 3-phosphate, ethanolamine, and a proton. The liberated ethanolamine is further catabolized by ethanolamine ammonia-lyase, which converts it into acetaldehyde and ammonia. Acetaldehyde is then oxidized by acetaldehyde dehydrogenase in the presence of NAD⁺ and Coenzyme A to form acetyl-CoA, a core metabolic intermediate that feeds directly into the TCA cycle or glycolysis via the acetyl-CoA.